fatty acid salvage in an organism or community that the file does not name
Subsystem of UTI89 (PaulineGHG/aucomana), a genome-scale metabolic model of an organism or community that the file does not name. It holds 4 reactions and 9 genes.

- decanoyl-CoA + an oxidized electron-transfer flavoprotein + H+ -> (2E)-dec-2-enoyl-CoA + a reduced electron-transfer flavoprotein in the cytosol. decanoyl-CoA dehydrogenase, encoded by UTI89_C0261.
- (2E)-dec-2-enoyl-CoA + H2O -> (S)-3-hydroxydecanoyl-CoA in the cytosol. multifunctional protein; 3-hydroxyacyl-CoA dehydrogenase, encoded by (UTI89_C4431) or (UTI89_C2625) or (UTI89_C4811) or (UTI89_C4622).
- (S)-3-hydroxydecanoyl-CoA + NAD+ -> 3-oxodecanoyl-CoA + NADH + H+ in the cytosol. putative enzyme, encoded by (UTI89_C2625) or (UTI89_C4431) or (UTI89_C2220).
- 3-oxodecanoyl-CoA + CoA -> octanoyl-CoA + acetyl-CoA in the cytosol. acetyl-CoA acetyltransferase, encoded by (UTI89_C4430) or (UTI89_C2626) or (UTI89_C2506).

Genes: UTI89_C2625, UTI89_C4431, UTI89_C2220, UTI89_C0261, UTI89_C4811, UTI89_C4622, UTI89_C4430, UTI89_C2626, UTI89_C2506